Alanine, aspartate and glutamate metabolism in Yarrowia lipolytica
Subsystem of v4.1.2 (Halion1/dFBA-Y.lipo), a genome-scale metabolic model of Yarrowia lipolytica. It holds 30 reactions and 21 genes.

1. 1-pyrroline-5-carboxylate dehydrogenase, EC 1.2.1.88
   1-pyrroline-5-carboxylate + 2 H2O + NAD ⇌ H+ + L-glutamate + NADH  (mitochondrion)
   Genes: YALI0B09647g
   Evidence: PMID 387737
   Note: Reaction included due to orthology and bidirectional BLAST with S. cerevisiae gene, added by getModelFromHomology

2. aspartate transaminase, EC 2.6.1.1
   L-glutamate + oxaloacetate → 2-oxoglutarate + L-aspartate  (mitochondrion)
   Genes: YALI0B02178g or YALI0F29337g
   Evidence: PMID 1482685
   Note: Reaction included due to orthology with S. cerevisiae gene

3. L-alanine transaminase, EC 2.6.1.2
   2-oxoglutarate + L-alanine ⇌ L-glutamate + pyruvate  (mitochondrion)
   Genes: YALI0D06325g
   Note: Reaction included due to orthology and bidirectional BLAST with S. cerevisiae gene, added by getModelFromHomology

4. L-erythro-4-hydroxyglutamate:2-oxoglutarate aminotransferase, EC 2.6.1.1
   2-oxoglutarate + erythro-4-hydroxy-L-glutamic acid → L-glutamate + 4-hydroxy-2-oxoglutarate  (mitochondrion)
   Genes: YALI0B02178g or YALI0F29337g
   Note: Reaction included due to orthology with S. cerevisiae gene

5. adenylosuccinate lyase (AICAR), EC 4.3.2.2
   5'-phosphoribosyl-4-(N-succinocarboxamide)-5-aminoimidazole → AICAR + fumarate  (cytoplasm)
   Genes: YALI0B17402g
   Note: Reaction included due to orthology and bidirectional BLAST with S. cerevisiae gene, added by getModelFromHomology

6. adenylosuccinate lyase, EC 4.3.2.2
   adenylo-succinate ⇌ AMP + fumarate  (cytoplasm)
   Genes: YALI0B17402g
   Note: Reaction included due to orthology and bidirectional BLAST with S. cerevisiae gene, added by getModelFromHomology

7. argininosuccinate lyase, EC 4.3.2.1
   (N(omega)-L-arginino)succinic acid ⇌ fumarate + L-arginine  (cytoplasm)
   Genes: YALI0D26367g
   Note: Reaction included due to orthology and bidirectional BLAST with S. cerevisiae gene, added by getModelFromHomology

8. alanine glyoxylate aminotransferase, EC 2.6.1.44
   glyoxylate + L-alanine → L-glycine + pyruvate  (cytoplasm)
   Genes: YALI0E16643g
   Note: Reaction included due to bidirectional BLAST with S. cerevisiae gene, added by getModelFromHomology

9. L-1-pyrroline-3-hydroxy-5-carboxylate dehydrogenase, EC 1.2.1.88
   1-pyrroline-3-hydroxy-5-carboxylic acid + 2 H2O + NAD ⇌ erythro-4-hydroxy-L-glutamic acid + H+ + NADH  (mitochondrion)
   Genes: YALI0B09647g
   Note: Reaction included due to orthology and bidirectional BLAST with S. cerevisiae gene, added by getModelFromHomology

10. L-4-hydroxyglutamate semialdehyde dehydrogenase, EC 1.2.1.88
   H2O + L-4-hydroxyglutamic semialdehyde + NAD ⇌ erythro-4-hydroxy-L-glutamic acid + 2 H+ + NADH  (mitochondrion)
   Genes: YALI0B09647g
   Note: Reaction included due to orthology and bidirectional BLAST with S. cerevisiae gene, added by getModelFromHomology

11. 4-aminobutyrate transaminase, EC 2.6.1.19
   2-oxoglutarate + gamma-aminobutyrate → L-glutamate + succinic semialdehyde  (cytoplasm)
   Genes: YALI0E18238g
   Evidence: PMID 10590462
   Note: Reaction included due to bidirectional BLAST with S. cerevisiae gene, added by getModelFromHomology

12. aspartate transaminase, EC 2.6.1.1
   2-oxoglutarate + L-aspartate ⇌ L-glutamate + oxaloacetate  (cytoplasm)
   Genes: YALI0B02178g or YALI0F29337g
   Evidence: PMID 1859361
   Note: Reaction included due to bidirectional BLAST with S. cerevisiae gene, added by getModelFromHomology

13. glutamate decarboxylase, EC 4.1.1.15
   H+ + L-glutamate → CO2 + gamma-aminobutyrate  (cytoplasm)
   Genes: YALI0F08415g
   Evidence: PMID 11031268
   Note: Reaction included due to orthology and bidirectional BLAST with S. cerevisiae gene, added by getModelFromHomology

14. glutamate dehydrogenase (NAD), EC 1.4.1.2
   H2O + L-glutamate + NAD → 2-oxoglutarate + ammonium + H+ + NADH  (cytoplasm)
   Genes: YALI0E09603g
   Evidence: PMID 14554197
   Note: Reaction included due to orthology and bidirectional BLAST with S. cerevisiae gene, added by getModelFromHomology

15. glutamate dehydrogenase (NADP), EC 1.4.1.4
   2-oxoglutarate + ammonium + H+ + NADPH → H2O + L-glutamate + NADP(+)  (cytoplasm)
   Genes: YALI0F17820g
   Note: Reaction included due to orthology and bidirectional BLAST with S. cerevisiae gene, added by getModelFromHomology

16. glutamine synthetase, EC 6.3.1.2
   ammonium + ATP + L-glutamate → ADP + H+ + L-glutamine + phosphate  (cytoplasm)
   Genes: YALI0F00506g
   Evidence: PMID 9611819
   Note: Reaction included due to bidirectional BLAST with S. cerevisiae gene, added by getModelFromHomology

17. asparagine synthase (glutamine-hydrolysing), EC 6.3.5.4
   ATP + H2O + L-aspartate + L-glutamine → AMP + diphosphate + H+ + L-asparagine + L-glutamate  (cytoplasm)
   Genes: YALI0A13387g
   Evidence: PMID 9881155
   Note: Reaction included due to orthology and bidirectional BLAST with S. cerevisiae gene, added by getModelFromHomology

18. L-asparaginase, EC 3.5.1.1
   H2O + L-asparagine ⇌ ammonium + L-aspartate  (cytoplasm)
   Evidence: PMID 8026756
   Note: Added via addRxnsGenesMets()

19. adenylosuccinate synthase, EC 6.3.4.4
   GTP + IMP + L-aspartate → adenylo-succinate + GDP + 2 H+ + phosphate  (cytoplasm)
   Genes: YALI0E28963g
   Note: Reaction included due to orthology and bidirectional BLAST with S. cerevisiae gene, added by getModelFromHomology

20. argininosuccinate synthase, EC 6.3.4.5
   ATP + L-aspartate + L-citrulline ⇌ (N(omega)-L-arginino)succinic acid + AMP + diphosphate + H+  (cytoplasm)
   Evidence: PMID 35347
   Note: Identified by MENECO to produce biomass components

21. aspartate carbamoyltransferase, EC 2.1.3.2, 6.3.5.5
   carbamoyl phosphate + L-aspartate → H+ + N-carbamoyl-L-aspartate + phosphate  (cytoplasm)
   Genes: YALI0C23969g or YALI0D07370g or YALI0E09493g
   Note: Reaction included due to bidirectional BLAST with S. cerevisiae gene, added by getModelFromHomology

22. carbamoyl-phosphate synthase (glutamine-hydrolysing), EC 2.1.3.2, 6.3.5.5
   2 ATP + bicarbonate + H2O + L-glutamine → 2 ADP + carbamoyl phosphate + 2 H+ + L-glutamate + phosphate  (cytoplasm)
   Genes: YALI0E09493g or (YALI0C23969g and YALI0D07370g)
   Note: Reaction included due to orthology and bidirectional BLAST with S. cerevisiae gene, added by getModelFromHomology, manual curated grRules

23. glutamate synthase (NADH2), EC 1.4.1.14
   2-oxoglutarate + H+ + L-glutamine + NADH → 2 L-glutamate + NAD  (cytoplasm)
   Genes: YALI0B19998g
   Evidence: PMID 9657994
   Note: Reaction included due to orthology and bidirectional BLAST with S. cerevisiae gene, added by getModelFromHomology

24. glutamine-fructose-6-phosphate transaminase, EC 2.6.1.16
   D-fructose 6-phosphate + L-glutamine → alpha-D-glucosamine 6-phosphate + L-glutamate  (cytoplasm)
   Genes: YALI0B21428g
   Evidence: PMID 2656689
   Note: Reaction included due to orthology and bidirectional BLAST with S. cerevisiae gene, added by getModelFromHomology

25. phosphoribosylpyrophosphate amidotransferase, EC 2.4.2.14
   H2O + L-glutamine + PRPP → 5-phosphoribosylamine + diphosphate + L-glutamate  (cytoplasm)
   Genes: YALI0B15304g
   Note: Reaction included due to orthology and bidirectional BLAST with S. cerevisiae gene, added by getModelFromHomology

26. succinate-semialdehyde dehydrogenase (NADP), EC 1.2.1.16
   H2O + NADP(+) + succinic semialdehyde → 2 H+ + NADPH + succinate  (cytoplasm)
   Genes: YALI0F26191g
   Evidence: PMID 11031268
   Note: Reaction included due to bidirectional BLAST with S. cerevisiae gene, added by getModelFromHomology

27. L-erythro-4-hydroxyglutamate:2-oxoglutarate aminotransferase, EC 2.6.1.1
   2-oxoglutarate + erythro-4-hydroxy-L-glutamic acid → L-glutamate + 4-hydroxy-2-oxoglutarate  (cytoplasm)
   Genes: YALI0B02178g or YALI0F29337g
   Note: Reaction included due to bidirectional BLAST with S. cerevisiae gene, added by getModelFromHomology

28. aspartate transaminase, EC 2.6.1.1
   2-oxoglutarate + L-aspartate ⇌ L-glutamate + oxaloacetate  (peroxisome)
   Genes: YALI0B02178g or YALI0F29337g
   Evidence: PMID 9288922
   Note: Reaction included due to bidirectional BLAST with S. cerevisiae gene, added by getModelFromHomology

29. tyrosine transaminase, EC 2.6.1.1
   3-(4-hydroxyphenyl)pyruvate + L-glutamate → 2-oxoglutarate + L-tyrosine  (peroxisome)
   Genes: YALI0B02178g or YALI0F29337g
   Note: Reaction included due to bidirectional BLAST with S. cerevisiae gene, added by getModelFromHomology

30. L-erythro-4-hydroxyglutamate:2-oxoglutarate aminotransferase, EC 2.6.1.1
   2-oxoglutarate + erythro-4-hydroxy-L-glutamic acid → 4-hydroxy-2-oxoglutarate + L-glutamate  (peroxisome)
   Genes: YALI0B02178g or YALI0F29337g
   Note: Reaction included due to bidirectional BLAST with S. cerevisiae gene, added by getModelFromHomology